28090.0 (lanl/friendlyNets): superpathway of chorismate metabolism
Organism: Acinetobacter lwoffii
6 reactions and 3 genes.
The model file names no subsystems; reactions are grouped by the subsystem or pathway that their identifiers have in BiGG, VMH, KEGG or MetaCyc, so a group may be only a fragment of its pathway.

reaction | equation | compartment | EC | gene rule | PMID
5-demethylubiquinone-8 methyltransferase | 2-Octaprenyl-3-methyl-5-hydroxy-6-methoxy-1,4-benzoquinol + S-Adenosyl-L-methionine <-> S-Adenosyl-homocysteine + H+ + Ubiquinol-8 | cytosol | 2.1.1.64 | QKU20161.1 | -
2-Octaprenyl-6-methoxy-benzoquinol methylase | 2-Octaprenyl-6-methoxy-1,4-benzoquinol + S-Adenosyl-L-methionine <-> 2-Octaprenyl3-methyl-6-methoxy- 1,4-benzoquinol + S-Adenosyl-homocysteine + H+ | cytosol | 2.1.1.201 | QKU22862.1 | -
2-octaprenyl-3-methyl-6-methoxy-1,4-benzoquinol hydroxylase | O2 + 2-Octaprenyl3-methyl-6-methoxy- 1,4-benzoquinol + A(H2) -> H2O + 2-Octaprenyl-3-methyl-5-hydroxy-6-methoxy-1,4-benzoquinone + an oxidized electron carrier | cytosol | 1.14.-.-, 1.14.99.60 | - | -
GTP 7,8-8,9-dihydrolase | H2O + GTP -> Formate + H+ + 7,8-Dihydroneopterin 3'-triphosphate | cytosol | 3.5.4.16 | QKU22204.1 | -
1,4-dihydroxy-2-naphthoate octaprenyltransferase | 1-4-Dihydroxy-2-naphthoate + Farnesylfarnesylgeraniol -> CO2 + PPi + 2-Demethylmenaquinol 8 | cytosol | 2.5.1.74 | - | -
2-OCTAPRENYL-6-METHOXYPHENOL-HYDROX-RXN | NADPH + O2 + H+ + 2-Octaprenyl-6-methoxyphenol -> H2O + NADP + 2-Octaprenyl-6-methoxy-1,4-benzoquinol | cytosol | 1.14.13.- | - | -

Genes: QKU20161.1, QKU22204.1, QKU22862.1